Latest workspace (chan-csu/OptForce_Bdoh): phosphopantothenate biosynthesis I
Organism: an organism or community that the file does not name
3 reactions.
The model file names no subsystems; reactions are grouped by the subsystem or pathway that their identifiers have in BiGG, VMH, KEGG or MetaCyc, so a group may be only a fragment of its pathway.

1. 5,10-Methylenetetrahydrofolate:3-methyl-2-oxobutanoate
   H2O + 3-Methyl-2-oxobutanoate + (-)CH2H4folate <=> H4PteGlun + 2-Dehydropantoate

2. (R)-Pantoate:NADP+ 2-oxidoreductase
   H+ + NADPH + 2-Dehydropantoate => NADP + Pantoate

3. (R)-Pantoate:beta-alanine ligase (AMP-forming)
   ATP + beta-Alanine + Pantoate => H+ + PPi + AMP + PAN